Shewanella_SEED_model (YongNie-PKU/GSMM-models): Streptomycin biosynthesis
Organism: an organism or community that the file does not name
5 reactions and 8 genes.
The model file names no subsystems; reactions are grouped by the subsystem or pathway that their identifiers have in BiGG, VMH, KEGG or MetaCyc, so a group may be only a fragment of its pathway.

- Glucose-1-phosphate + TTP <=> PPi + dTDPglucose in the cytosol_0. dTTP:alpha-D-glucose-1-phosphate thymidylyltransferase (EC 2.7.7.24), encoded by ABI38398.1 or ABI38416.1.
- dTDPglucose => H2O + dTDP-4-oxo-6-deoxy-D-glucose in the cytosol_0. dTDPglucose 4,6-hydro-lyase (EC 4.2.1.46), encoded by ABI38397.1 or ABI40949.1.
- dTDP-4-oxo-6-deoxy-D-glucose <=> dTDP-4-oxo-L-rhamnose in the cytosol_0. dTDP-4-dehydro-6-deoxy-D-glucose 3,5-epimerase (EC 5.1.3.13), encoded by ABI38417.1.
- NADP + dTDP-rhamnose <=> NADPH + H+ + dTDP-4-oxo-L-rhamnose in the cytosol_0. dTDP-6-deoxy-L-mannose:NADP+ 4-oxidoreductase (EC 1.1.1.133), encoded by (ABI40596.1 or ABI39689.1) or (ABI39689.1 or ABI40596.1).
- H2O + Inositol 3-phosphate => Phosphate + L-Inositol in the cytosol_0. 1D myo Inositol 3 phosphate phosphohydrolase (EC 3.1.3.25), encoded by ABI38809.1.